Glycerophospholipid metabolism in Salmonella enterica subsp enterica serovar Enteritidis str CDC 2010K 1884 (part 1 of 2)
Subsystem of AGORA2 Salmonella enterica subsp enterica serovar Enteritidis str CDC 2010K 1884, a genome-scale metabolic model of Salmonella enterica subsp enterica serovar Enteritidis str CDC 2010K 1884, version 2.01. It holds 189 reactions and 26 genes.

- 14-methyl-hexa-decanoyl-ACP + CoA <=> acyl carrier protein + fa12coa,Anteiso-C17:0 CoA Anteisoheptadecanoyl-CoA in the cytosol. 14-methyl-hexa-decanoyl-ACP[acyl-carrier-protein] transferase (EC 2.3.1.180), encoded by SEEE1884_RS33535.
- 2-methylbutanoyl-CoA(4-) + acyl carrier protein <=> 2-methylbutanoyl-ACP,2-methylbutyryl-ACP + CoA in the cytosol. 2-methylbutanoyl-CoA[acyl-carrier-protein] transferase (EC 2.3.1.180), encoded by SEEE1884_RS33535.
- 12-methyl-tetra-decanoyl-ACP + CoA <=> acyl carrier protein + fa4coa,Anteiso-C15:0 CoA Anteisopentadecanoyl-CoA in the cytosol. 12-methyl-tetra-decanoyl-ACP[acyl-carrier-protein] transferase (EC 2.3.1.180), encoded by SEEE1884_RS33535.
- acyl carrier protein + isobutyryl-CoA(4-) <=> 2-methylpropionyl-ACP,isobutyryl-ACP + CoA in the cytosol. 2-methylpropionyl-CoA[acyl-carrier-protein] transferase (EC 2.3.1.180), encoded by SEEE1884_RS33535.
- 14-methyl-pentadecanoyl-ACP + CoA <=> acyl carrier protein + fa6coa,Iso-C16:0 CoA Isohexadecanoyl-CoA in the cytosol. 14-methyl-pentadecanoyl-ACP[acyl-carrier-protein] transferase (EC 2.3.1.180), encoded by SEEE1884_RS33535.
- 15-methyl-hexa-decanoyl-ACP + CoA <=> acyl carrier protein + fa11coa, Iso-C17:0 CoA Isoheptadecanoyl-CoA in the cytosol. 15-methyl-hexa-decanoyl-ACP[acyl-carrier-protein] transferase (EC 2.3.1.180), encoded by SEEE1884_RS33535.
- 13-methyl-tetra-decanoyl-ACP + CoA <=> acyl carrier protein + fa3coa,Iso-C15:0 CoA Isopentadecanoyl-CoA in the cytosol. 13-methyl-tetra-decanoyl-ACP[acyl-carrier-protein] transferase (EC 2.3.1.180), encoded by SEEE1884_RS33535.
- 12-methyl-tridecanoyl-ACP + CoA <=> acyl carrier protein + fa1coa,Iso-C14:0 CoA Isotetradecanoyl-CoA in the cytosol. 12-methyl-tridecanoyl-ACP[acyl-carrier-protein] transferase (EC 2.3.1.180), encoded by SEEE1884_RS33535.
- acyl carrier protein + Isovaleryl-CoA <=> 3-methylbutanoyl-ACP,isovaleryl-ACP + CoA in the cytosol. 3-methylbutanoyl-CoA[acyl-carrier-protein] transferase (EC 2.3.1.180), encoded by SEEE1884_RS33535.
- CoA + Palmitoyl-ACP (n-C16:0ACP) <=> acyl carrier protein + Palmitoyl-CoA (n-C16:0CoA) in the cytosol. hexadecanoyl-ACP[acyl-carrier-protein] transferase (EC 2.3.1.180), encoded by SEEE1884_RS33535.
- CoA + Octadecanoyl-ACP (n-C18:0ACP) <=> acyl carrier protein + Stearoyl-CoA (n-C18:0CoA) in the cytosol. stearyl-ACP[acyl-carrier-protein] transferase (EC 2.3.1.180), encoded by SEEE1884_RS33535.
- CoA + Myristoyl-ACP (n-C14:0ACP) <=> acyl carrier protein + Tetradecanoyl-CoA (n-C14:0CoA) in the cytosol. tetradecanoyl-ACP[acyl-carrier-protein] transferase (EC 2.3.1.180), encoded by SEEE1884_RS33535.
- 1-tetradecanoyl-sn-glycerol 3-phosphate + Tetradecanoyl-CoA (n-C14:0CoA) => CoA + 1,2-ditetradecanoyl-sn-glycerol 3-phosphate in the cytosol. myristoyl-1-acylglycerol-3-phosphate O-acyltransferase (EC 2.3.1.51), encoded by SEEE1884_RS44595.
- CTP + H+ + 1,2-ditetradecanoyl-sn-glycerol 3-phosphate => CDP-1,2-ditetradecanoylglycerol + Diphosphate in the cytosol. CDP-diacylglycerol synthetase (n-C14:0) (EC 2.7.7.41), encoded by SEEE1884_RS26960.
- CDP-1,2-ditetradecanoylglycerol + H2O => CMP + 2 H+ + 1,2-ditetradecanoyl-sn-glycerol 3-phosphate in the cytosol. CDP-Diacylglycerol pyrophostatase (n-C14:0) (EC 3.6.1.26), encoded by SEEE1884_RS31640.
- CDP-1,2-ditetradecanoylglycerol + Glycerol 3-phosphate => CMP + H+ + Phosphatidylglycerophosphate (ditetradecanoyl, n-C14:0) in the cytosol. Phosphatidylglycerol synthase (n-C14:0) (EC 2.7.8.5), encoded by SEEE1884_RS37415.
- H2O + Phosphatidylglycerophosphate (ditetradecanoyl, n-C14:0) => Phosphatidylglycerol (ditetradecanoyl, n-C14:0) + phosphate in the cytosol. phosphatidylglycerol phosphate phosphatase (n-C14:0) (EC 3.1.3.27), encoded by SEEE1884_RS30020 or SEEE1884_RS36180.
- 2 Phosphatidylglycerol (ditetradecanoyl, n-C14:0) <=> cardiolipin (tetratetradecanoyl, n-C14:0) + Glycerol in the cytosol. myristoyl-cardiolipin synthase (EC 2.7.8.-), encoded by SEEE1884_RS36320 or SEEE1884_RS38925.
- 2 Phosphatidylglycerol (dihexadecanoyl, n-C16:0) <=> cardiolipin (tetrahexadecanoyl, n-C16:0) + Glycerol in the cytosol. palmitoyl-cardiolipin synthase (EC 2.7.8.-), encoded by SEEE1884_RS38925 or SEEE1884_RS36320.
- 2 Phosphatidylglycerol (dioctadecanoyl, n-C18:0) <=> cardiolipin (tetraoctadecanoyl, n-C18:0) + Glycerol in the cytosol. stearoyl-cardiolipin synthase (EC 2.7.8.-), encoded by SEEE1884_RS38925 or SEEE1884_RS36320.
- 2 Phosphatidylglycerol (12-methyl-tetradecanoyl, anteiso-C15) <=> cardiolipin (12-methyl-tetradecanoyl, anteiso-C15) + Glycerol in the cytosol. anteisopentadecanoyl-cardiolipin synthase (EC 2.7.8.-), encoded by SEEE1884_RS38925 or SEEE1884_RS36320.
- 2 Phosphatidylglycerol (14-methyl-hexadecanoyl, anteiso-C17) <=> cardiolipin (14-methyl-hexadecanoyl, anteiso-C17) + Glycerol in the cytosol. anteisoheptadecanoyl-cardiolipin synthase (EC 2.7.8.-), encoded by SEEE1884_RS38925 or SEEE1884_RS36320.
- 2 Phosphatidylglycerol (12-methyltridecanoyl, iso-C14) <=> cardiolipin (12-methyl-tridecanoyl, iso-C14) + Glycerol in the cytosol. isotetradecanoyl-cardiolipin synthase (EC 2.7.8.-), encoded by SEEE1884_RS38925 or SEEE1884_RS36320.
- 2 Phosphatidylglycerol (13-methyltetradecanoyl, iso-C15) <=> cardiolipin (13-methyl-tetradecanoyl, iso-C15) + Glycerol in the cytosol. isopentadecanoyl-cardiolipin synthase (EC 2.7.8.-), encoded by SEEE1884_RS36320 or SEEE1884_RS38925.
- 2 Phosphatidylglycerol (14-methylpentadecanoyl, iso-C16) <=> cardiolipin (14-methyl-pentadecanoyl, iso-C16) + Glycerol in the cytosol. isohexadecanoyl-cardiolipin synthase (EC 2.7.8.-), encoded by SEEE1884_RS36320 or SEEE1884_RS38925.
- 2 Phosphatidylglycerol (15-methyl-hexadecanoyl, iso-C17) <=> cardiolipin (15-methyl-hexadecanoyl, iso-C17) + Glycerol in the cytosol. isoheptadecanoyl-cardiolipin synthase (EC 2.7.8.-), encoded by SEEE1884_RS36320 or SEEE1884_RS38925.
- Glycerol + NAD+ => glycerone + H+ + NADH in the cytosol. Glycerol dehydrogenase (EC 1.1.1.6), encoded by SEEE1884_RS40205 or SEEE1884_RS31410 or SEEE1884_RS29170.
- ATP + Glycerol => ADP + Glycerol 3-phosphate + H+ in the cytosol. Glycerol Kinase (EC 2.7.1.30), encoded by SEEE1884_RS31535.
- Dodecanoyl-ACP (n-C12:0ACP) + Glycerol 3-phosphate => 1-acyl-sn-glycerol 3-phosphate(2-) + acyl carrier protein in the cytosol. glycerol-3-phosphate acyltransferase (C12:0) (EC 2.3.1.15), encoded by SEEE1884_RS27280 or (SEEE1884_RS44430 and SEEE1884_RS33525).
- 1-acyl-sn-glycerol 3-phosphate(2-) + Dodecanoyl-ACP (n-C12:0ACP) => acyl carrier protein + 1,2-didodecanoyl-sn-glycerol 3-phosphate in the cytosol. 1-tetradecanoyl-sn-glycerol 3-phosphate O-acyltransferase (n-C12:0) (EC 2.3.1.51), encoded by SEEE1884_RS44595.
- CTP + H+ + 1,2-didodecanoyl-sn-glycerol 3-phosphate => CDP-1,2-didodecanoylglycerol + Diphosphate in the cytosol. CDP-diacylglycerol synthetase (n-C12:0) (EC 2.7.7.41), encoded by SEEE1884_RS26960.
- CDP-1,2-didodecanoylglycerol + H2O => CMP + 2 H+ + 1,2-didodecanoyl-sn-glycerol 3-phosphate in the cytosol. CDP-Diacylglycerol pyrophostatase (n-C12:0) (EC 3.6.1.26), encoded by SEEE1884_RS31640.
- CDP-1,2-didodecanoylglycerol + Glycerol 3-phosphate => CMP + H+ + Phosphatidylglycerophosphate (didodecanoyl, n-C12:0) in the cytosol. Phosphatidylglycerol synthase (n-C12:0) (EC 2.7.8.5), encoded by SEEE1884_RS37415.
- H2O + Phosphatidylglycerophosphate (didodecanoyl, n-C12:0) => Phosphatidylglycerol (didodecanoyl, n-C12:0) + phosphate in the cytosol. phosphatidylglycerol phosphate phosphatase (n-C14:0) (EC 3.1.3.27), encoded by SEEE1884_RS30020 or SEEE1884_RS36180.
- CDP-1,2-didodecanoylglycerol + L-serine => CMP + H+ + phosphatidylserine (didodecanoyl, n-C12:0) in the cytosol. Phosphatidylserine syntase (n-C12:0) (EC 2.7.8.8), encoded by SEEE1884_RS41235.
- H+ + phosphatidylserine (didodecanoyl, n-C12:0) => CO2 + phosphatidylethanolamine (didodecanoyl, n-C12:0) in the cytosol. Phosphatidylserine decarboxylase (n-C12:0) (EC 4.1.1.65), encoded by SEEE1884_RS27815.
- 1-acyl-sn-glycerol 3-phosphate(2-) + H2O => laurate + Glycerol 3-phosphate + H+ in the cytosol. Lysophospholipase L1 (2-acylglycerophosphotidate, n-C12:0) (EC 3.1.1.5), encoded by SEEE1884_RS31065.
- Glycerol 3-phosphate + Myristoyl-ACP (n-C14:0ACP) => 1-tetradecanoyl-sn-glycerol 3-phosphate + acyl carrier protein in the cytosol. glycerol-3-phosphate acyltransferase (C14:0) (EC 2.3.1.15), encoded by SEEE1884_RS27280 or (SEEE1884_RS33525 and SEEE1884_RS44430).
- 1-tetradecanoyl-sn-glycerol 3-phosphate + Myristoyl-ACP (n-C14:0ACP) => acyl carrier protein + 1,2-ditetradecanoyl-sn-glycerol 3-phosphate in the cytosol. 1-tetradecanoyl-sn-glycerol 3-phosphate O-acyltransferase (n-C14:0) (EC 2.3.1.51), encoded by SEEE1884_RS44595.
- 1-tetradecanoyl-sn-glycerol 3-phosphate + H2O => Glycerol 3-phosphate + H+ + tetradecanoate (n-C14:0) in the cytosol. Lysophospholipase L1 (2-acylglycerophosphotidate, n-C14:0) (EC 3.1.1.5), encoded by SEEE1884_RS31065.
- Glycerol 3-phosphate + cis-tetradec-7-enoyl-[acyl-carrier protein] (n-C14:1) => 1-tetradec-7-enoyl-sn-glycerol 3-phosphate + acyl carrier protein in the cytosol. glycerol-3-phosphate acyltransferase (C14:1) (EC 2.3.1.15), encoded by SEEE1884_RS27280 or (SEEE1884_RS44430 and SEEE1884_RS33525).
- 1-tetradec-7-enoyl-sn-glycerol 3-phosphate + cis-tetradec-7-enoyl-[acyl-carrier protein] (n-C14:1) => acyl carrier protein + 1,2-ditetradec-7-enoyl-sn-glycerol 3-phosphate in the cytosol. 1-tetradec-7-enoyl-sn-glycerol 3-phosphate O-acyltransferase (n-C14:1) (EC 2.3.1.51), encoded by SEEE1884_RS44595.
- CTP + H+ + 1,2-ditetradec-7-enoyl-sn-glycerol 3-phosphate => CDP-1,2-ditetradec-7-enoylglycerol + Diphosphate in the cytosol. CDP-diacylglycerol synthetase (n-C14:1) (EC 2.7.7.41), encoded by SEEE1884_RS26960.
- CDP-1,2-ditetradec-7-enoylglycerol + H2O => CMP + 2 H+ + 1,2-ditetradec-7-enoyl-sn-glycerol 3-phosphate in the cytosol. CDP-Diacylglycerol pyrophostatase (n-C14:1) (EC 3.6.1.26), encoded by SEEE1884_RS31640.
- CDP-1,2-ditetradec-7-enoylglycerol + Glycerol 3-phosphate => CMP + H+ + Phosphatidylglycerophosphate (ditetradec-7-enoyl, n-C14:1) in the cytosol. Phosphatidylglycerol synthase (n-C14:1) (EC 2.7.8.5), encoded by SEEE1884_RS37415.
- H2O + Phosphatidylglycerophosphate (ditetradec-7-enoyl, n-C14:1) => Phosphatidylglycerol (ditetradec-7-enoyl, n-C14:1) + phosphate in the cytosol. phosphatidylglycerol phosphate phosphatase (n-C14:1) (EC 3.1.3.27), encoded by SEEE1884_RS30020 or SEEE1884_RS36180.
- CDP-1,2-ditetradec-7-enoylglycerol + L-serine => CMP + H+ + phosphatidylserine (ditetradec-7-enoyl, n-C14:1) in the cytosol. Phosphatidylserine syntase (n-C14:1) (EC 2.7.8.8), encoded by SEEE1884_RS41235.
- H+ + phosphatidylserine (ditetradec-7-enoyl, n-C14:1) => CO2 + phosphatidylethanolamine (ditetradec-7-enoyl, n-C14:1) in the cytosol. Phosphatidylserine decarboxylase (n-C14:1) (EC 4.1.1.65), encoded by SEEE1884_RS27815.
- 1-tetradec-7-enoyl-sn-glycerol 3-phosphate + H2O => Glycerol 3-phosphate + H+ + tetradecenoate (n-C14:1) in the cytosol. Lysophospholipase L1 (2-acylglycerophosphotidate, n-C14:1) (EC 3.1.1.5), encoded by SEEE1884_RS31065.
- Glycerol 3-phosphate + Palmitoyl-ACP (n-C16:0ACP) => 1-hexadecanoyl-sn-glycerol 3-phosphate + acyl carrier protein in the cytosol. glycerol-3-phosphate acyltransferase (C16:0) (EC 2.3.1.15), encoded by SEEE1884_RS27280 or (SEEE1884_RS33525 and SEEE1884_RS44430).
- 1-hexadecanoyl-sn-glycerol 3-phosphate + Palmitoyl-CoA (n-C16:0CoA) => CoA + 1,2-dihexadecanoyl-sn-glycerol 3-phosphate in the cytosol. palmitoyl-1-acylglycerol-3-phosphate O-acyltransferase (EC 2.3.1.51), encoded by SEEE1884_RS44595.
- CTP + H+ + 1,2-dihexadecanoyl-sn-glycerol 3-phosphate => CDP-1,2-dihexadecanoylglycerol + Diphosphate in the cytosol. CDP-diacylglycerol synthetase (n-C16:0) (EC 2.7.7.41), encoded by SEEE1884_RS26960.
- CDP-1,2-dihexadecanoylglycerol + H2O => CMP + 2 H+ + 1,2-dihexadecanoyl-sn-glycerol 3-phosphate in the cytosol. CDP-Diacylglycerol pyrophostatase (n-C16:0) (EC 3.6.1.26), encoded by SEEE1884_RS31640.
- CDP-1,2-dihexadecanoylglycerol + Glycerol 3-phosphate => CMP + H+ + Phosphatidylglycerophosphate (dihexadecanoyl, n-C16:0) in the cytosol. Phosphatidylglycerol synthase (n-C16:0) (EC 2.7.8.5), encoded by SEEE1884_RS37415.
- H2O + Phosphatidylglycerophosphate (dihexadecanoyl, n-C16:0) => Phosphatidylglycerol (dihexadecanoyl, n-C16:0) + phosphate in the cytosol. phosphatidylglycerol phosphate phosphatase (n-C16:0) (EC 3.1.3.27), encoded by SEEE1884_RS30020 or SEEE1884_RS36180.
- CDP-1,2-dihexadecanoylglycerol + L-serine => CMP + H+ + phosphatidylserine (dihexadecanoyl, n-C16:0) in the cytosol. Phosphatidylserine syntase (n-C16:0) (EC 2.7.8.8), encoded by SEEE1884_RS41235.
- H+ + phosphatidylserine (dihexadecanoyl, n-C16:0) => CO2 + phosphatidylethanolamine (dihexadecanoyl, n-C16:0) in the cytosol. Phosphatidylserine decarboxylase (n-C16:0) (EC 4.1.1.65), encoded by SEEE1884_RS27815.
- 1-hexadecanoyl-sn-glycerol 3-phosphate + Palmitoyl-ACP (n-C16:0ACP) => acyl carrier protein + 1,2-dihexadecanoyl-sn-glycerol 3-phosphate in the cytosol. 1-hexadecanoyl-sn-glycerol 3-phosphate O-acyltransferase (n-C16:0) (EC 2.3.1.51), encoded by SEEE1884_RS44595.
- 1-hexadecanoyl-sn-glycerol 3-phosphate + H2O => Glycerol 3-phosphate + H+ + Hexadecanoate (n-C16:0) in the cytosol. Lysophospholipase L1 (2-acylglycerophosphotidate, n-C16:0) (EC 3.1.1.5), encoded by SEEE1884_RS31065.
- Glycerol 3-phosphate + cis-hexadec-9-enoyl-[acyl-carrier protein] (n-C16:1) => 1-hexadec-9-enoyl-sn-glycerol 3-phosphate + acyl carrier protein in the cytosol. glycerol-3-phosphate acyltransferase (C16:1) (EC 2.3.1.15), encoded by SEEE1884_RS27280 or (SEEE1884_RS44430 and SEEE1884_RS33525).
- 1-hexadec-9-enoyl-sn-glycerol 3-phosphate + cis-hexadec-9-enoyl-[acyl-carrier protein] (n-C16:1) => acyl carrier protein + 1,2-dihexadec-9-enoyl-sn-glycerol 3-phosphate in the cytosol. 1-hexadec-7-enoyl-sn-glycerol 3-phosphate O-acyltransferase (n-C16:1) (EC 2.3.1.51), encoded by SEEE1884_RS44595.
- CTP + H+ + 1,2-dihexadec-9-enoyl-sn-glycerol 3-phosphate => CDP-1,2-dihexadec-9-enoylglycerol + Diphosphate in the cytosol. CDP-diacylglycerol synthetase (n-C16:1) (EC 2.7.7.41), encoded by SEEE1884_RS26960.
- CDP-1,2-dihexadec-9-enoylglycerol + H2O => CMP + 2 H+ + 1,2-dihexadec-9-enoyl-sn-glycerol 3-phosphate in the cytosol. CDP-Diacylglycerol pyrophostatase (n-C16:1) (EC 3.6.1.26), encoded by SEEE1884_RS31640.
- CDP-1,2-dihexadec-9-enoylglycerol + Glycerol 3-phosphate => CMP + H+ + Phosphatidylglycerophosphate (dihexadec-9-enoyl, n-C16:1) in the cytosol. Phosphatidylglycerol synthase (n-C16:1) (EC 2.7.8.5), encoded by SEEE1884_RS37415.
- H2O + Phosphatidylglycerophosphate (dihexadec-9-enoyl, n-C16:1) => Phosphatidylglycerol (dihexadec-9-enoyl, n-C16:1) + phosphate in the cytosol. phosphatidylglycerol phosphate phosphatase (n-C16:1) (EC 3.1.3.27), encoded by SEEE1884_RS30020 or SEEE1884_RS36180.
- CDP-1,2-dihexadec-9-enoylglycerol + L-serine => CMP + H+ + phosphatidylserine (dihexadec-9-enoyl, n-C16:1) in the cytosol. Phosphatidylserine syntase (n-C16:1) (EC 2.7.8.8), encoded by SEEE1884_RS41235.
- H+ + phosphatidylserine (dihexadec-9-enoyl, n-C16:1) => CO2 + phosphatidylethanolamine (dihexadec-9enoyl, n-C16:1) in the cytosol. Phosphatidylserine decarboxylase (n-C16:1) (EC 4.1.1.65), encoded by SEEE1884_RS27815.
- 1-hexadec-9-enoyl-sn-glycerol 3-phosphate + H2O => Glycerol 3-phosphate + H+ + Hexadecenoate (n-C16:1) in the cytosol. Lysophospholipase L1 (2-acylglycerophosphotidate, n-C16:1) (EC 3.1.1.5), encoded by SEEE1884_RS31065.
- Glycerol 3-phosphate + Octadecanoyl-ACP (n-C18:0ACP) => 1-octadecanoyl-sn-glycerol 3-phosphate + acyl carrier protein in the cytosol. glycerol-3-phosphate acyltransferase (C18:0) (EC 2.3.1.15), encoded by SEEE1884_RS27280 or (SEEE1884_RS33525 and SEEE1884_RS44430).
- 1-octadecanoyl-sn-glycerol 3-phosphate + Stearoyl-CoA (n-C18:0CoA) => CoA + 1,2-dioctadecanoyl-sn-glycerol 3-phosphate in the cytosol. stearoyl-1-acylglycerol-3-phosphate O-acyltransferase (EC 2.3.1.51), encoded by SEEE1884_RS44595.
- CTP + H+ + 1,2-dioctadecanoyl-sn-glycerol 3-phosphate => CDP-1,2-dioctadecanoylglycerol + Diphosphate in the cytosol. CDP-diacylglycerol synthetase (n-C18:0) (EC 2.7.7.41), encoded by SEEE1884_RS26960.
- CDP-1,2-dioctadecanoylglycerol + H2O => CMP + 2 H+ + 1,2-dioctadecanoyl-sn-glycerol 3-phosphate in the cytosol. CDP-Diacylglycerol pyrophostatase (n-C18:0) (EC 3.6.1.26), encoded by SEEE1884_RS31640.
- CDP-1,2-dioctadecanoylglycerol + Glycerol 3-phosphate => CMP + H+ + Phosphatidylglycerophosphate (dioctadecanoyl, n-C18:0) in the cytosol. Phosphatidylglycerol synthase (n-C18:0) (EC 2.7.8.5), encoded by SEEE1884_RS37415.
- H2O + Phosphatidylglycerophosphate (dioctadecanoyl, n-C18:0) => Phosphatidylglycerol (dioctadecanoyl, n-C18:0) + phosphate in the cytosol. phosphatidylglycerol phosphate phosphatase (n-C18:0) (EC 3.1.3.27), encoded by SEEE1884_RS30020 or SEEE1884_RS36180.
- CDP-1,2-dioctadecanoylglycerol + L-serine => CMP + H+ + phosphatidylserine (dioctadecanoyl, n-C18:0) in the cytosol. Phosphatidylserine syntase (n-C18:0) (EC 2.7.8.8), encoded by SEEE1884_RS41235.
- H+ + phosphatidylserine (dioctadecanoyl, n-C18:0) => CO2 + phosphatidylethanolamine (dioctadecanoyl, n-C18:0) in the cytosol. Phosphatidylserine decarboxylase (n-C18:0) (EC 4.1.1.65), encoded by SEEE1884_RS27815.
- 1-octadecanoyl-sn-glycerol 3-phosphate + Octadecanoyl-ACP (n-C18:0ACP) => acyl carrier protein + 1,2-dioctadecanoyl-sn-glycerol 3-phosphate in the cytosol. 1-octadecanoyl-sn-glycerol 3-phosphate O-acyltransferase (n-C18:0) (EC 2.3.1.51), encoded by SEEE1884_RS44595.
- 1-octadecanoyl-sn-glycerol 3-phosphate + H2O => Glycerol 3-phosphate + H+ + octadecanoate (n-C18:0) in the cytosol. Lysophospholipase L1 (2-acylglycerophosphotidate, n-C18:0) (EC 3.1.1.5), encoded by SEEE1884_RS31065.
- Glycerol 3-phosphate + cis-octadec-11-enoyl-[acyl-carrier protein] (n-C18:1) => 1-octadec-11-enoyl-sn-glycerol 3-phosphate + acyl carrier protein in the cytosol. glycerol-3-phosphate acyltransferase (C18:1) (EC 2.3.1.15), encoded by SEEE1884_RS27280 or (SEEE1884_RS33525 and SEEE1884_RS44430).
- 1-octadec-11-enoyl-sn-glycerol 3-phosphate + cis-octadec-11-enoyl-[acyl-carrier protein] (n-C18:1) => acyl carrier protein + 1,2-dioctadec-11-enoyl-sn-glycerol 3-phosphate in the cytosol. 1-octadec-7-enoyl-sn-glycerol 3-phosphate O-acyltransferase (n-C18:1) (EC 2.3.1.51), encoded by SEEE1884_RS44595.
- CTP + H+ + 1,2-dioctadec-11-enoyl-sn-glycerol 3-phosphate => CDP-1,2-dioctadec-11-enoylglycerol + Diphosphate in the cytosol. CDP-diacylglycerol synthetase (n-C18:1) (EC 2.7.7.41), encoded by SEEE1884_RS26960.
- CDP-1,2-dioctadec-11-enoylglycerol + H2O => CMP + 2 H+ + 1,2-dioctadec-11-enoyl-sn-glycerol 3-phosphate in the cytosol. CDP-Diacylglycerol pyrophostatase (n-C18:1) (EC 3.6.1.26), encoded by SEEE1884_RS31640.
- CDP-1,2-dioctadec-11-enoylglycerol + Glycerol 3-phosphate => CMP + H+ + Phosphatidylglycerophosphate (dioctadec-11-enoyl, n-C18:1) in the cytosol. Phosphatidylglycerol synthase (n-C18:1) (EC 2.7.8.5), encoded by SEEE1884_RS37415.
- H2O + Phosphatidylglycerophosphate (dioctadec-11-enoyl, n-C18:1) => Phosphatidylglycerol (dioctadec-11-enoyl, n-C18:1) + phosphate in the cytosol. phosphatidylglycerol phosphate phosphatase (n-C18:1) (EC 3.1.3.27), encoded by SEEE1884_RS30020 or SEEE1884_RS36180.
- CDP-1,2-dioctadec-11-enoylglycerol + L-serine => CMP + H+ + phosphatidylserine (dioctadec-11-enoyl, n-C18:1) in the cytosol. Phosphatidylserine syntase (n-C18:1) (EC 2.7.8.8), encoded by SEEE1884_RS41235.
- H+ + phosphatidylserine (dioctadec-11-enoyl, n-C18:1) => CO2 + phosphatidylethanolamine (dioctadec-11-enoyl, n-C18:1) in the cytosol. Phosphatidylserine decarboxylase (n-C18:1) (EC 4.1.1.65), encoded by SEEE1884_RS27815.
- 1-octadec-11-enoyl-sn-glycerol 3-phosphate + H2O => Glycerol 3-phosphate + H+ + octadecenoate (n-C18:1) in the cytosol. Lysophospholipase L1 (2-acylglycerophosphotidate, n-C18:1) (EC 3.1.1.5), encoded by SEEE1884_RS31065.
- fa4coa,Anteiso-C15:0 CoA Anteisopentadecanoyl-CoA + Glycerol 3-phosphate + H+ => 1-anteisopentadecanoyl-sn-glycerol 3-phosphate (12-methyl-tetradecanoyl, anteiso-C15) + CoA in the cytosol. anteisopentadecanoyl-glycerol-3-phosphate O-acyltransferase (EC 2.3.1.15), encoded by SEEE1884_RS27280 or (SEEE1884_RS33525 and SEEE1884_RS44430).
- 1-anteisopentadecanoyl-sn-glycerol 3-phosphate (12-methyl-tetradecanoyl, anteiso-C15) + fa4coa,Anteiso-C15:0 CoA Anteisopentadecanoyl-CoA => CoA + H+ + 1,2-dianteisopentadecanoyl-sn-glycerol 3-phosphate (12-methyl-tetradecanoyl, anteiso-C15) in the cytosol. anteisopentadecanoyl-1-acylglycerol-3-phosphate O-acyltransferase (EC 2.3.1.51), encoded by SEEE1884_RS44595.
- CTP + H+ + 1,2-dianteisopentadecanoyl-sn-glycerol 3-phosphate (12-methyl-tetradecanoyl, anteiso-C15) => CDP-1,2-dianteisopentadecanoylglycerol (12-methyl-tetradecanoyl, anteiso-C15) + Diphosphate in the cytosol. anteisopentadecanoyl-phosphatidate cytidylyltransferase (EC 2.7.7.41), encoded by SEEE1884_RS26960.
- CDP-1,2-dianteisopentadecanoylglycerol (12-methyl-tetradecanoyl, anteiso-C15) + Glycerol 3-phosphate => CMP + H+ + Phosphatidylglycerophosphate (12-methyl-tetradecanoyl, anteiso-C15) in the cytosol. anteisopentadecanoyl-CDPdiacylglycerolsn-glycerol-3-phosphate 3-phosphatidyltransferase (EC 2.7.8.5), encoded by SEEE1884_RS37415.
- H2O + Phosphatidylglycerophosphate (12-methyl-tetradecanoyl, anteiso-C15) => Phosphatidylglycerol (12-methyl-tetradecanoyl, anteiso-C15) + phosphate in the cytosol. anteisopentadecanoyl-Phosphatidylglycerophosphate phosphohydrolase (EC 3.1.3.27), encoded by SEEE1884_RS30020 or SEEE1884_RS36180.
- CDP-1,2-dianteisopentadecanoylglycerol (12-methyl-tetradecanoyl, anteiso-C15) + L-serine => CMP + H+ + Phosphatidylserine (12-methyl-tetradecanoyl, anteiso-C15) in the cytosol. anteisopentadecanoyl-CDPdiacylglycerol-serine O-phosphatidyltransferase (EC 2.7.8.8), encoded by SEEE1884_RS41235.
- H+ + Phosphatidylserine (12-methyl-tetradecanoyl, anteiso-C15) => CO2 + Phosphatidylethanolamine (12-methyl-tetradecanoyl, anteiso-C15) in the cytosol. anteisopentadecanoyl-phosphatidylserine decarboxylase (EC 4.1.1.65), encoded by SEEE1884_RS27815.
- fa12coa,Anteiso-C17:0 CoA Anteisoheptadecanoyl-CoA + Glycerol 3-phosphate => 1-anteisoheptadecanoyl-sn-glycerol 3-phosphate (14-methyl-hexadecanoyl, anteiso-C17) + CoA in the cytosol. anteisoheptadecanoyl-glycerol-3-phosphate O-acyltransferase (EC 2.3.1.15), encoded by SEEE1884_RS27280 or (SEEE1884_RS44430 and SEEE1884_RS33525).
- 1-anteisoheptadecanoyl-sn-glycerol 3-phosphate (14-methyl-hexadecanoyl, anteiso-C17) + fa12coa,Anteiso-C17:0 CoA Anteisoheptadecanoyl-CoA => CoA + 1,2-dianteisoheptadecanoyl-sn-glycerol 3-phosphate (14-methyl-hexadecanoyl, anteiso-C17) in the cytosol. anteisoheptadecanoyl-1-acylglycerol-3-phosphate O-acyltransferase (EC 2.3.1.51), encoded by SEEE1884_RS44595.
- CTP + H+ + 1,2-dianteisoheptadecanoyl-sn-glycerol 3-phosphate (14-methyl-hexadecanoyl, anteiso-C17) => CDP-1,2-dianteisoheptadecanoylglycerol (14-methyl-hexadecanoyl, anteiso-C17) + Diphosphate in the cytosol. anteisoheptadecanoyl-phosphatidate cytidylyltransferase (EC 2.7.7.41), encoded by SEEE1884_RS26960.